B_producta (DriesClose/Validation-PaRMMoSaHN): chlorosalicylate degradation
Organism: an organism or community that the file does not name
3 reactions and 1 gene.

reaction | equation | compartment | EC | gene rule | PMID
rxn02141_c0: 3-oxoadipate:NAD+ oxidoreductase | H+ + NADH + Maleylacetate -> NAD + 3-Oxoadipate | cytosol | 1.3.1.32 | OCPOBL_13455 | -
rxn02142_c0: 3-oxoadipate:NADP+ oxidoreductase | H+ + NADPH + Maleylacetate -> NADP + 3-Oxoadipate | cytosol | 1.3.1.32 | OCPOBL_13455 | -
rxn16086_c0: maleylacetate reductase | H+ + NADH + 5-Methylmaleylacetate -> NAD + 2-Methyl-3-oxoadipate | cytosol | 1.3.1.32 | OCPOBL_13455 | -